Path2Models BMID000000142801: Biosynthesis of type II polyketide products
Organism: Klebsiella pneumoniae KCTC 2242
1 reaction and 2 genes.
The model assigns no subsystems; reactions are grouped by the KEGG pathway of their KEGG reaction, so a group may be only a fragment of its pathway. Arrows are two-way because the pipeline did not curate directions.

- 2 H(+) + NADH(2-) + flavin mononucleotide <-> FMNH2 + NAD(+) in the intracellular. FMNH2:NAD+ oxidoreductase (EC 1.5.1.-, 1.5.1.29, 1.5.1.39, 1.5.1.41, 1.5.1.42), encoded by KPN2242_24690 or KPN2242_07915.

Genes: KPN2242_24690, KPN2242_07915